Lysine biosynthesis in an organism or community that the file does not name
Subsystem of GCF_022693545.1 (pascalaldo/bigg_models_data), a genome-scale metabolic model of an organism or community that the file does not name. It holds 3 reactions and 3 genes.
The model file names no subsystems; reactions are grouped by the subsystem or pathway that their identifiers have in BiGG, VMH, KEGG or MetaCyc, so a group may be only a fragment of its pathway.

1. N-acetyl-L,L-diaminopimelate deacetylase, EC 3.5.1.47
   H2O + N6-Acetyl-LL-2,6-diaminoheptanedioate ⇌ LL-2,6-Diaminoheptanedioate + Acetate  (cytosol)
   Genes: CLOINNGCF_022693545_19370

2. Dihydrodipicolinate reductase (NADH) reversible, EC 1.3.1.26
   2,3-Dihydrodipicolinate + H+ + NADH → NAD+ + 2,3,4,5-Tetrahydrodipicolinate  (cytosol)
   Genes: CLOINNGCF_022693545_19395

3. L-2,3,4,5-tetrahydrodipicolinate N2-acetyltransferase, EC 2.3.1.-, 2.3.1.89
   Acetyl-CoA + H2O + 2,3,4,5-Tetrahydrodipicolinate ⇌ CoA + N-Acetyl-L-2-amino-6-oxopimelate  (cytosol)
   Genes: CLOINNGCF_022693545_19400

Genes: CLOINNGCF_022693545_19370, CLOINNGCF_022693545_19395, CLOINNGCF_022693545_19400